One subsystem of maranas_iVS941_2.sbml3 (dengxiao01/model_contorl), a genome-scale metabolic model of Methanosarcina acetivorans C2A: 1 reaction.
The model file names no subsystems; reactions are grouped by the subsystem or pathway that their identifiers have in BiGG, VMH, KEGG or MetaCyc, so a group may be only a fragment of its pathway.

Boundary reactions, extracellular region, leaves the system: Na(+).

Subsystem: Intracellular source/sink